Pathway: alpha-Linolenic acid metabolism - Salmonella enterica subsp. enterica serovar Thompson
KEGG pathway sene00592
Organism: Salmonella enterica subsp. enterica serovar Thompson (Prokaryotes > Bacteria > Enterobacteria > Salmonella)
Derived from the reference map by orthology, which does not show that the pathway is active here.
Class: Metabolism > Lipid metabolism

[Reactions]
- 3-Oxo-OPC8-CoA => OPC6-CoA. OPC6-CoA + Acetyl-CoA <=> CoA + 3-Oxo-OPC8-CoA (R07891, EC 2.3.1.16). Catalysed by acetyl-CoA acyltransferase: fadA (IA1_11920), fadA (IA1_19350).
- 3-Oxo-OPC6-CoA => OPC4-CoA. OPC4-CoA + Acetyl-CoA <=> CoA + 3-Oxo-OPC6-CoA (R07895, EC 2.3.1.16). Catalysed by acetyl-CoA acyltransferase: fadA.
- 3-Oxo-OPC4-CoA => (+)-7-Isojasmonic acid CoA. (+)-7-Isojasmonic acid CoA + Acetyl-CoA <=> CoA + 3-Oxo-OPC4-CoA (R07899, EC 2.3.1.16). Catalysed by acetyl-CoA acyltransferase: fadA.
- Phosphatidylcholine => (9Z,12Z,15Z)-Octadecatrienoic acid. Phosphatidylcholine + H2O <=> 1-Acyl-sn-glycero-3-phosphocholine + (9Z,12Z,15Z)-Octadecatrienoic acid (R07859, EC 3.1.1.4). Catalysed by phospholipase A1/A2: IA1_19225.
- Phosphatidylcholine => (9Z,12Z,15Z)-Octadecatrienoic acid. Phosphatidylcholine + H2O <=> 2-Acyl-sn-glycero-3-phosphocholine + (9Z,12Z,15Z)-Octadecatrienoic acid (R07860, EC 3.1.1.32). Catalysed by phospholipase A1/A2: IA1_19225.
